Vitamin B2 metabolism in Mycobacterium abscessus 3A 0122 R
Subsystem of AGORA2 Mycobacterium abscessus 3A 0122 R, a genome-scale metabolic model of Mycobacterium abscessus 3A 0122 R, version 2.01. It holds 12 reactions and 9 genes.
Reactions are grouped by the subsystem they have in other AGORA2 strains.

1. 3,4-Dihydroxy-2-butanone-4-phosphate synthase, EC 4.1.99.12
   D-ribulose 5-phosphate(2-) → 3,4-dihydroxy-2-butanone 4-phosphate + Formate + proton  (cytoplasm)
   Genes: 1001715.3.2873_6.peg

2. riboflavin synthase, EC 2.5.1.9
   4-(1-D-Ribitylamino)-5-aminouracil + 3,4-dihydroxy-2-butanone 4-phosphate → 6,7-Dimethyl-8-(1-D-ribityl)lumazine + 2 Water + hydrogenphosphate  (cytoplasm)
   Genes: 1001715.3.2872_8.peg

3. riboflavin synthase, EC 2.5.1.9
   2 6,7-Dimethyl-8-(1-D-ribityl)lumazine → 4-(1-D-Ribitylamino)-5-aminouracil + Riboflavin  (cytoplasm)
   Genes: 1001715.3.2874_10.peg

4. Riboflavin Kinase, EC 2.7.1.26
   ATP + Riboflavin → ADP + FMN + proton  (cytoplasm)
   Genes: 1001715.3.3191_17_19.peg

5. FMN Adenylyltransferase, EC 2.7.7.2
   ATP + FMN + proton → Flavin adenine dinucleotide oxidized + Diphosphate  (cytoplasm)
   Genes: 1001715.3.3191_17_19.peg

6. diaminohydroxyphosphoribosylaminopryrimidine deaminase (25drapp), EC 3.5.4.26
   2,5-Diamino-6-(ribosylamino)-4-(3H)-pyrimidinone 5-phosphate + Water + proton → 5-Amino-6-(5-phosphoribosylamino)uracil + Ammonium  (cytoplasm)
   Genes: 1001715.3.2885_2_5.peg

7. 5-amino-6-(5-phosphoribosylamino)uracil reductase, EC 1.1.1.193
   5-Amino-6-(5-phosphoribosylamino)uracil + proton + Nicotinamide adenine dinucleotide phosphate - reduced → 5-Amino-6-(5-phosphoribitylamino)uracil + Nicotinamide adenine dinucleotide phosphate  (cytoplasm)
   Genes: 1001715.3.2885_2_5.peg

8. pyrimidine phosphatase, EC 3.1.3.-
   5-Amino-6-(5-phosphoribitylamino)uracil + Water → 4-(1-D-Ribitylamino)-5-aminouracil + hydrogenphosphate  (cytoplasm)

9. Ferroxidase, EC 1.16.3.1
   4 Fe2+ + 4 proton + O2 → 4 Fe3+ + 2 Water  (cytoplasm)
   Genes: HJ87_RS00935 or HJ87_RS05010

10. GTP cyclohydrolase II, EC 3.5.4.25
   GTP + 3 Water → 2,5-Diamino-6-hydroxy-4-(5-phosphoribosylamino)-pyrimidine + Formate + 2 proton + Diphosphate  (cytoplasm)
   Genes: 1001715.3.2873_6.peg

11. diaminohydroxyphosphoribosylaminopyrimidine deaminase, EC 3.5.4.26
   2,5-Diamino-6-hydroxy-4-(5-phosphoribosylamino)-pyrimidine + Water + proton → 5-Amino-6-(5-phosphoribosylamino)uracil + Ammonium  (cytoplasm)
   Genes: HJ87_RS11300 and HJ87_RS11300

12. GTP diphosphokinase, EC 2.7.6.5
   ATP + GTP → AMP + Guanosine 3-diphosphate 5-triphosphate + proton  (cytoplasm)
   Genes: HJ87_RS10960